AGORA2 Streptococcus agalactiae CCUG 37738: Fatty acid biosynthesis
Organism: Streptococcus agalactiae CCUG 37738
3 reactions and 1 gene.

1. 3-Hydroxy-OPC4-CoA :NAD+ Oxidoreductase (HOPC4OR)
   3-Hydroxy-OPC4-CoA + NAD+ ⇌ 3-Oxo-OPC4-CoA + H+ + NADH  (cytosol)
   Genes: SAG0061_RS118215

2. 3-Hydroxy-OPC6-CoA:NAD+ Oxidoreductase (HOPC6OR)
   3-Hydroxy-OPC6-CoA + NAD+ ⇌ 3-Oxo-OPC6-CoA + H+ + NADH  (cytosol)
   Genes: SAG0061_RS118215

3. 3-Hydroxy-OPC8-CoA:NAD+ Oxidoreductase (HOPC8OR)
   3-Hydroxy-OPC8-CoA + NAD+ ⇌ 3-Oxo-OPC8-CoA + H+ + NADH  (cytosol)
   Genes: SAG0061_RS118215